Pentose phosphate pathway in Anaerococcus prevotii ACS 065 V Col13
Subsystem of EMBL GEMs Anaerococcus prevotii ACS 065 V Col13, a genome-scale metabolic model of Anaerococcus prevotii ACS 065 V Col13. It holds 8 reactions and 9 genes.
The model file names no subsystems; reactions are grouped by the subsystem or pathway that their identifiers have in BiGG, VMH, KEGG or MetaCyc, so a group may be only a fragment of its pathway.

- D-Glucose 6-phosphate <=> Beta D glucose 6 phosphate in the cytosol. Glucose 6 phosphate isomerase (EC 5.3.1.9), encoded by WP_004834710.1.
- Alpha-D-Ribose 5-phosphate <=> D-Ribulose 5-phosphate in the cytosol. Ribose-5-phosphate isomerase (EC 5.3.1.6), encoded by WP_004834575.1.
- D-Ribulose 5-phosphate <=> D-Xylulose 5-phosphate in the cytosol. Ribulose 5-phosphate 3-epimerase (EC 5.1.3.1), encoded by WP_004834941.1 or WP_004835116.1.
- Alpha-D-Ribose 5-phosphate + D-Xylulose 5-phosphate <=> Glyceraldehyde 3-phosphate + Sedoheptulose 7-phosphate in the cytosol. Transketolase (EC 2.2.1.1), encoded by WP_004835377.1.
- Glyceraldehyde 3-phosphate + Sedoheptulose 7-phosphate <=> D-Erythrose 4-phosphate + D-Fructose 6-phosphate in the cytosol. Transaldolase (EC 2.2.1.2), encoded by WP_004835390.1 or WP_004835420.1.
- Sedoheptulose 1,7-bisphosphate <=> Dihydroxyacetone phosphate + D-Erythrose 4-phosphate in the cytosol. Sedoheptulose 1,7-bisphosphate D-glyceraldehyde-3-phosphate-lyase (EC 4.1.2.13), no gene assigned.
- D-Erythrose 4-phosphate + D-Xylulose 5-phosphate <=> D-Fructose 6-phosphate + Glyceraldehyde 3-phosphate in the cytosol. Transketolase (EC 2.2.1.1), encoded by WP_004835377.1.
- ATP + Sedoheptulose 7-phosphate => ADP + H+ + Sedoheptulose 1,7-bisphosphate in the cytosol. Phosphofructokinase (s7p) (EC 2.7.1.11), encoded by WP_004835189.1 or WP_004835763.1.